Organism: Bos taurus
Category: Metabolite Pathway / Metabolic
Propagated by homology from SMP0032843

Summary:
A triglyceride (TG, triacylglycerol, TAG, or triacylglyceride) is an ester derived from glycerol and three fatty acids. Triglycerides are the main constituents of body fat in humans and other animals, as well as vegetable fat. They are also present in the blood to enable the bidirectional transference of adipose fat and blood glucose from the liver, and are a major component of human skin oils. (Wikipedia) De novo biosynthesis of triglycerides is also known as the phosphatidic acid pathway, and it is mainly associated with the liver and adipose tissue. All membrane-localized enzymes are coloured dark green in the image. First, dihydroxyacetone phosphate (or glycerone phosphate) from glycolysis is used by the cytosolic enzyme glycerol-3-phosphate dehydrogenase [NAD(+)] to synthesize sn-glycerol 3-phosphate. Second, the mitochondrial outer membrane enzyme glycerol-3-phosphate acyltransferase esterifies an acyl-group to the sn-1 position of sn-glycerol 3-phosphate to form 1-acyl-sn-glycerol 3-phosphate (lysophosphatidic acid or LPA). The next three steps are localized to the endoplasmic reticulum membrane. The enzyme 1-acyl-sn-glycerol-3-phosphate acyltransferase converts LPA into phosphatidic acid (1,2-diacyl-sn-glycerol 3-phosphate) by esterifying an acyl-group to the sn-2 position of the glycerol backbone. Next, magnesium-dependent phosphatidate phosphatase catalyzes the conversion of phosphatidic acid into diacylglycerol. Last, the enzyme diacylglycerol O-acyltransferase synthesizes triacylglycerol from diacylglycerol and a fatty acyl-CoA.

Reactions among these elements:
1. PA(16:1(9Z)/16:0) + Water => DG(16:1(9Z)/16:0/0:0) + Phosphate; catalysed by Phosphatidate phosphatase
2. DG(16:1(9Z)/16:0/0:0) + Eicosadienoyl-CoA => TG(16:1(9Z)/16:0/20:2(11Z,14Z)) + Coenzyme A; catalysed by Diacylglycerol O-acyltransferase
3. Dihydroxyacetone phosphate + NADH => Glycerol 3-phosphate + NAD; catalysed by Glycerol-3-phosphate dehydrogenase [NAD(+)], cytoplasmic (GPD1)
4. Palmitoleyl-CoA + Glycerol 3-phosphate => Coenzyme A + LysoPA(16:1(9Z)/0:0); catalysed by Glycerol-3-phosphate acyltransferase (GNPAT), glycerol-3-phosphate acyltransferase

Proteins:
Glycerol-3-phosphate dehydrogenase [NAD(+)], cytoplasmic (GPD1, Q5EA88)

Metabolites:
Coenzyme A; DG(16:1(9Z)/16:0/0:0); Dihydroxyacetone phosphate; Eicosadienoyl-CoA; Glycerol 3-phosphate; Hydrogen Ion; LysoPA(16:1(9Z)/0:0); NAD; NADH; PA(16:1(9Z)/16:0); Palmitoleyl-CoA; Phosphate; TG(16:1(9Z)/16:0/20:2(11Z,14Z)); Water

References:
PMID 16305752, PMID 16276094, PMID 11860120, PMID 19393038, PMID 11827942, PMID 12077321

Pathway: De Novo Triacylglycerol Biosynthesis TG(16:1(9Z)/16:0/20:2(11Z,14Z)) (SMP0159311)